# Fatty acid biosynthesis - Halodesulfurarchaeum formicicum HSR6
KEGG pathway hhsr00061
Organism: Halodesulfurarchaeum formicicum HSR6 (Prokaryotes > Archaea > Methanobacteriota > Halodesulfurarchaeum)
Projected from a reference pathway through KEGG orthologs, so not all of it need apply to this organism.
Class: Metabolism > Lipid metabolism

Reactions
* Acetoacetyl-[acp] <=> (3R)-3-Hydroxybutanoyl-[acyl-carrier protein]. (3R)-3-Hydroxybutanoyl-[acyl-carrier protein] + NADP+ <=> Acetoacetyl-[acp] + NADPH + H+ (R04533, EC 1.1.1.100). Catalysed by 3-oxoacyl-[acyl-carrier protein] reductase: fabG3 (HSR6_1752).
* 3-Oxohexanoyl-[acp] <=> (3R)-3-Hydroxyhexanoyl-[acyl-carrier protein]. (3R)-3-Hydroxyhexanoyl-[acyl-carrier protein] + NADP+ <=> 3-Oxohexanoyl-[acp] + NADPH + H+ (R04953, EC 1.1.1.100). Catalysed by 3-oxoacyl-[acyl-carrier protein] reductase: fabG3.
* 3-Oxooctanoyl-[acp] <=> (3R)-3-Hydroxyoctanoyl-[acyl-carrier protein]. (3R)-3-Hydroxyoctanoyl-[acyl-carrier protein] + NADP+ <=> 3-Oxooctanoyl-[acp] + NADPH + H+ (R04536, EC 1.1.1.100). Catalysed by 3-oxoacyl-[acyl-carrier protein] reductase: fabG3.
* 3-Oxodecanoyl-[acp] <=> (3R)-3-Hydroxydecanoyl-[acyl-carrier protein]. (3R)-3-Hydroxydecanoyl-[acyl-carrier protein] + NADP+ <=> 3-Oxodecanoyl-[acp] + NADPH (R04534, EC 1.1.1.100). Catalysed by 3-oxoacyl-[acyl-carrier protein] reductase: fabG3.
* 3-Oxododecanoyl-[acp] <=> (3R)-3-Hydroxydodecanoyl-[acyl-carrier protein]. (3R)-3-Hydroxydodecanoyl-[acyl-carrier protein] + NADP+ <=> 3-Oxododecanoyl-[acp] + NADPH + H+ (R04964, EC 1.1.1.100). Catalysed by 3-oxoacyl-[acyl-carrier protein] reductase: fabG3.
* 3-Oxotetradecanoyl-[acp] <=> (3R)-3-Hydroxytetradecanoyl-[acyl-carrier protein]. (3R)-3-Hydroxytetradecanoyl-[acyl-carrier protein] + NADP+ <=> 3-Oxotetradecanoyl-[acp] + NADPH + H+ (R04566, EC 1.1.1.100). Catalysed by 3-oxoacyl-[acyl-carrier protein] reductase: fabG3.
* 3-Oxohexadecanoyl-[acp] <=> (3R)-3-Hydroxypalmitoyl-[acyl-carrier protein]. (3R)-3-Hydroxypalmitoyl-[acyl-carrier protein] + NADP+ <=> 3-Oxohexadecanoyl-[acp] + NADPH + H+ (R04543, EC 1.1.1.100). Catalysed by 3-oxoacyl-[acyl-carrier protein] reductase: fabG3.
* 3-Oxoacyl-[acyl-carrier protein] <=> (3R)-3-Hydroxyacyl-[acyl-carrier protein]. (3R)-3-Hydroxyacyl-[acyl-carrier protein] + NADP+ <=> 3-Oxoacyl-[acyl-carrier protein] + NADPH + H+ (R02767, EC 1.1.1.100). Catalysed by 3-oxoacyl-[acyl-carrier protein] reductase: fabG3.
* 3-Oxostearoyl-[acp] <=> (3R)-3-Hydroxyoctadecanoyl-[acyl-carrier protein]. 3-Oxostearoyl-[acp] + NADPH + H+ <=> (3R)-3-Hydroxyoctadecanoyl-[acyl-carrier protein] + NADP+ (R07763, EC 1.1.1.100). Catalysed by 3-oxoacyl-[acyl-carrier protein] reductase: fabG3.
